Path2Models BMID000000142330: Fatty acid elongation
Organism: Bacillus thuringiensis MC28
14 reactions and 7 genes.
The model assigns no subsystems; reactions are grouped by the KEGG pathway of their KEGG reaction, so a group may be only a fragment of its pathway. Arrows are two-way because the pipeline did not curate directions.

1. butanoyl-CoA:acetyl-CoA C-butanoyltransferase (MNXR343_i), EC 2.3.1.155, 2.3.1.16, 2.3.1.9
   CoA + 3-oxohexanoyl-CoA <-> acetyl-CoA(4-) + butanoyl-CoA  (intracellular)
   Genes: MC28_2773 or MC28_3314 or MC28_4580
   KEGG R01177

2. (S)-hydroxyhexanoyl-CoA:NAD+ oxidoreductase (MNXR2901_i), EC 1.1.1.211, 1.1.1.35
   H(+) + NADH(2-) + 3-oxohexanoyl-CoA <-> (S)-3-hydroxyhexanoyl-CoA + NAD(+)  (intracellular)
   Genes: MC28_4274
   KEGG R04748

3. (S)-Hydroxyhexanoyl-CoA hydro-lyase (MNXR1866_i), EC 4.2.1.-, 4.2.1.17, 4.2.1.74
   H2O + trans-hex-2-enoyl-CoA <-> (S)-3-hydroxyhexanoyl-CoA  (intracellular)
   Genes: MC28_3802
   KEGG R04749

4. (S)-hydroxyoctanoyl-CoA:NAD+ oxidoreductase (MNXR2902_i), EC 1.1.1.211, 1.1.1.35
   H(+) + NADH(2-) + 3-oxooctanoyl-CoA <-> (S)-3-hydroxyoctanoyl-CoA + NAD(+)  (intracellular)
   Genes: MC28_4274
   KEGG R04745

5. (S)-Hydroxyoctanoyl-CoA hydro-lyase (MNXR1867_i), EC 4.2.1.17, 4.2.1.74
   H2O + trans-oct-2-enoyl-CoA <-> (S)-3-hydroxyoctanoyl-CoA  (intracellular)
   Genes: MC28_3802
   KEGG R04746

6. (S)-hydroxydecanoyl-CoA:NAD+ oxidoreductase (MNXR2903_i), EC 1.1.1.211, 1.1.1.35
   H(+) + NADH(2-) + 3-oxodecanoyl-CoA <-> (S)-3-hydroxydecanoyl-CoA + NAD(+)  (intracellular)
   Genes: MC28_4274
   KEGG R04743

7. (S)-Hydroxydecanoyl-CoA hydro-lyase (MNXR1868_i), EC 4.2.1.17, 4.2.1.74
   H2O + trans-dec-2-enoyl-CoA <-> (S)-3-hydroxydecanoyl-CoA  (intracellular)
   Genes: MC28_3802
   KEGG R04744

8. (S)-3-hydroxydodecanoyl-CoA:NAD+ oxidoreductase (MNXR2904_i), EC 1.1.1.211, 1.1.1.35
   H(+) + NADH(2-) + 3-oxolauroyl-CoA <-> (S)-3-hydroxylauroyl-CoA + NAD(+)  (intracellular)
   Genes: MC28_4274
   KEGG R04741

9. (S)-3-Hydroxydodecanoyl-CoA hydro-lyase (MNXR1869_i), EC 4.2.1.17, 4.2.1.74
   H2O + trans-dodec-2-enoyl-CoA(4-) <-> (S)-3-hydroxylauroyl-CoA  (intracellular)
   Genes: MC28_3802
   KEGG R04170

10. (S)-3-Hydroxytetradecanoyl-CoA:NAD+ oxidoreductase (MNXR2905_i), EC 1.1.1.211, 1.1.1.35
   H(+) + NADH(2-) + 3-oxotetradecanoyl-CoA <-> (S)-3-hydroxytetradecanoyl-CoA + NAD(+)  (intracellular)
   Genes: MC28_4274
   KEGG R04739

11. (S)-3-Hydroxytetradecanoyl-CoA hydro-lyase (MNXR1870_i), EC 4.2.1.17, 4.2.1.74
   H2O + trans-tetradec-2-enoyl-CoA <-> (S)-3-hydroxytetradecanoyl-CoA  (intracellular)
   Genes: MC28_3802
   KEGG R04740

12. (S)-3-Hydroxyhexadecanoyl-CoA:NAD+ oxidoreductase (MNXR2906_i), EC 1.1.1.211, 1.1.1.35
   H(+) + NADH(2-) + 3-oxopalmitoyl-CoA(4-) <-> NAD(+) + (S)-3-hydroxypalmitoyl-CoA  (intracellular)
   Genes: MC28_4274
   KEGG R04737

13. (S)-3-Hydroxyhexadecanoyl-CoA hydro-lyase (MNXR1871_i), EC 4.2.1.17, 4.2.1.74
   H2O + (E)-hexadec-2-enoyl-CoA <-> (S)-3-hydroxypalmitoyl-CoA  (intracellular)
   Genes: MC28_3802
   KEGG R04738

14. Palmitoyl-CoA hydrolase (MNXR1988_i), EC 3.1.2.2, 3.1.2.22
   H2O + palmitoyl-CoA <-> H(+) + palmitate + CoA  (intracellular)
   Genes: MC28_0326 or MC28_3804
   KEGG R01274